AGORA2 Enterococcus faecalis ERV93: Transport, extracellular (part 1 of 2)
Organism: Enterococcus faecalis ERV93
178 reactions and 193 genes.

reaction | equation | compartment | EC | gene rule | PMID
1,5-Diaminopentane (cadaverine) export | 1,5-Diaminopentane [cytosol] -> 1,5-Diaminopentane [extracellular space] | several | - | - | -
2-Oxobutanoate transport via proton symport, reversible | 2-Oxobutanoate [extracellular space] + H+ [extracellular space] <-> 2-Oxobutanoate [cytosol] + H+ [cytosol] | several | - | - | -
4-aminobenzoic acid transport via proton symport | 4-Aminobenzoate [extracellular space] + H+ [extracellular space] -> 4-Aminobenzoate [cytosol] + H+ [cytosol] | several | - | - | -
5-Fluorouracil transport via Faciliated Diffusion | 5-Fluorouracil [extracellular space] <-> 5-Fluorouracil [cytosol] | several | - | - | -
Acetaldehyde Reversible Transport | Acetaldehyde [extracellular space] <-> Acetaldehyde [cytosol] | several | - | - | -
N-acetylglucosamine transport via proton symport irreversible | N-acetyl-D-glucosamine [extracellular space] + H+ [extracellular space] -> N-acetyl-D-glucosamine [cytosol] + H+ [cytosol] | several | - | - | -
N-Acetyl-D-glucosamine transport via PEP:Pyr PTS | N-acetyl-D-glucosamine [extracellular space] + Phosphoenolpyruvate [cytosol] -> N-acetyl-D-glucosamine 6-phosphate(2-) [cytosol] + Pyruvate [cytosol] | several | 2.7.1.69 | HMPREF1343_RS14305 and unknown gene and (HMPREF1343_RS18650 or HMPREF1343_RS18645 or HMPREF1343_RS07605) and (HMPREF1343_RS18645 or HMPREF1343_RS18650 or HMPREF1343_RS07605) | -
Transport of Pyruvate Reversible via Proton Symport | H+ [extracellular space] + Pyruvate [extracellular space] <-> H+ [cytosol] + Pyruvate [cytosol] | several | - | - | -
R acetoin diffusion | (R)-Acetoin [extracellular space] <-> (R)-Acetoin [cytosol] | several | - | - | -
acetate transporter | Acetate [extracellular space] <-> Acetate [cytosol] | several | - | - | -
adenine transport in via proton symport | Adenine [extracellular space] + H+ [extracellular space] -> Adenine [cytosol] + H+ [cytosol] | several | - | - | -
Adenosine Transport Cnt3 | Adenosine [extracellular space] + H+ [extracellular space] <-> Adenosine [cytosol] + H+ [cytosol] | several | - | - | -
Adenosylcobalamin transport via ABC system | Adenosylcobalamin [extracellular space] + ATP [cytosol] + H2O [cytosol] -> Adenosylcobalamin [cytosol] + ADP [cytosol] + H+ [cytosol] + phosphate [cytosol] | several | - | 1134800.3.1310_56.peg | -
L-alanyl-L-aspartate transport via ABC system | L-alanyl-L-aspartate [extracellular space] + ATP [cytosol] + H2O [cytosol] -> ADP [cytosol] + L-alanyl-L-aspartate [cytosol] + H+ [cytosol] + phosphate [cytosol] | several | - | (HMPREF1343_RS15695 or HMPREF1343_RS06580) or (HMPREF1343_RS15705 or HMPREF1343_RS06570) or (HMPREF1343_RS15690 or HMPREF1343_RS06575) or (HMPREF1343_RS18885 or HMPREF1343_RS04465 or HMPREF1343_RS17005 or HMPREF1343_RS09920 or HMPREF1343_RS17865 or HMPREF1343_RS18020 or HMPREF1343_RS15710 or HMPREF1343_RS06555 or HMPREF1343_RS16885 or HMPREF1343_RS07595 or HMPREF1343_RS16665 or HMPREF1343_RS16880 or HMPREF1343_RS14690) | -
L-alanyl-L-glutamine transport via ABC system | L-alanyl-L-glutamine [extracellular space] + ATP [cytosol] + H2O [cytosol] -> ADP [cytosol] + L-alanyl-L-glutamine [cytosol] + H+ [cytosol] + phosphate [cytosol] | several | - | (HMPREF1343_RS15695 or HMPREF1343_RS06580) or (HMPREF1343_RS06570 or HMPREF1343_RS15705) or (HMPREF1343_RS06575 or HMPREF1343_RS15690) or (HMPREF1343_RS06555 or HMPREF1343_RS18020 or HMPREF1343_RS15710 or HMPREF1343_RS17865 or HMPREF1343_RS09920 or HMPREF1343_RS18885 or HMPREF1343_RS04465 or HMPREF1343_RS17005 or HMPREF1343_RS14690 or HMPREF1343_RS16880 or HMPREF1343_RS16665 or HMPREF1343_RS07595 or HMPREF1343_RS16885) | -
L-alanyl-L-glutamate transport via ABC system | L-alanyl-L-glutamate [extracellular space] + ATP [cytosol] + H2O [cytosol] -> ADP [cytosol] + L-alanyl-L-glutamate [cytosol] + H+ [cytosol] + phosphate [cytosol] | several | - | (HMPREF1343_RS06580 or HMPREF1343_RS15695) or (HMPREF1343_RS06570 or HMPREF1343_RS15705) or (HMPREF1343_RS15690 or HMPREF1343_RS06575) or (HMPREF1343_RS16885 or HMPREF1343_RS07595 or HMPREF1343_RS16665 or HMPREF1343_RS16880 or HMPREF1343_RS14690 or HMPREF1343_RS18885 or HMPREF1343_RS17005 or HMPREF1343_RS04465 or HMPREF1343_RS09920 or HMPREF1343_RS17865 or HMPREF1343_RS15710 or HMPREF1343_RS18020 or HMPREF1343_RS06555) | -
L-alanylglycine transport via ABC system | L-alanylglycine [extracellular space] + ATP [cytosol] + H2O [cytosol] -> ADP [cytosol] + L-alanylglycine [cytosol] + H+ [cytosol] + phosphate [cytosol] | several | - | (HMPREF1343_RS15695 or HMPREF1343_RS06580) or (HMPREF1343_RS06570 or HMPREF1343_RS15705) or (HMPREF1343_RS06575 or HMPREF1343_RS15690) or (HMPREF1343_RS17865 or HMPREF1343_RS15710 or HMPREF1343_RS18020 or HMPREF1343_RS06555 or HMPREF1343_RS18885 or HMPREF1343_RS17005 or HMPREF1343_RS04465 or HMPREF1343_RS09920 or HMPREF1343_RS16880 or HMPREF1343_RS14690 or HMPREF1343_RS16885 or HMPREF1343_RS07595 or HMPREF1343_RS16665) | -
L-alanyl-L-histidine transport via ABC system | L-alanyl-L-histidine [extracellular space] + ATP [cytosol] + H2O [cytosol] -> ADP [cytosol] + L-alanyl-L-histidine [cytosol] + H+ [cytosol] + phosphate [cytosol] | several | - | (HMPREF1343_RS15695 or HMPREF1343_RS06580) or (HMPREF1343_RS15705 or HMPREF1343_RS06570) or (HMPREF1343_RS15690 or HMPREF1343_RS06575) or (HMPREF1343_RS07595 or HMPREF1343_RS16885 or HMPREF1343_RS16665 or HMPREF1343_RS16880 or HMPREF1343_RS14690 or HMPREF1343_RS18885 or HMPREF1343_RS04465 or HMPREF1343_RS17005 or HMPREF1343_RS09920 or HMPREF1343_RS18020 or HMPREF1343_RS15710 or HMPREF1343_RS17865 or HMPREF1343_RS06555) | -
L-alanyl-L-leucine transport via ABC system | L-alanyl-L-leucine [extracellular space] + ATP [cytosol] + H2O [cytosol] -> ADP [cytosol] + L-alanyl-L-leucine [cytosol] + H+ [cytosol] + phosphate [cytosol] | several | - | (HMPREF1343_RS06580 or HMPREF1343_RS15695) or (HMPREF1343_RS15705 or HMPREF1343_RS06570) or (HMPREF1343_RS15690 or HMPREF1343_RS06575) or (HMPREF1343_RS17865 or HMPREF1343_RS15710 or HMPREF1343_RS18020 or HMPREF1343_RS06555 or HMPREF1343_RS18885 or HMPREF1343_RS04465 or HMPREF1343_RS17005 or HMPREF1343_RS09920 or HMPREF1343_RS16880 or HMPREF1343_RS14690 or HMPREF1343_RS16885 or HMPREF1343_RS07595 or HMPREF1343_RS16665) | -
Transport of Alanine via Pat4 | L-alanine [extracellular space] <-> L-alanine [cytosol] | several | - | 1134800.3.1786.peg | -
L-alanyl-L-threonine transport via ABC system | L-alanyl-L-threonine [extracellular space] + ATP [cytosol] + H2O [cytosol] -> ADP [cytosol] + L-alanyl-L-threonine [cytosol] + H+ [cytosol] + phosphate [cytosol] | several | - | (HMPREF1343_RS06580 or HMPREF1343_RS15695) or (HMPREF1343_RS06570 or HMPREF1343_RS15705) or (HMPREF1343_RS15690 or HMPREF1343_RS06575) or (HMPREF1343_RS06555 or HMPREF1343_RS18020 or HMPREF1343_RS15710 or HMPREF1343_RS17865 or HMPREF1343_RS09920 or HMPREF1343_RS04465 or HMPREF1343_RS18885 or HMPREF1343_RS17005 or HMPREF1343_RS14690 or HMPREF1343_RS16880 or HMPREF1343_RS16665 or HMPREF1343_RS07595 or HMPREF1343_RS16885) | -
Allatoin transport in via proton symport | Allantoin [extracellular space] + H+ [extracellular space] <-> Allantoin [cytosol] + H+ [cytosol] | several | - | HMPREF1343_RS14995 or (HMPREF1343_RS18215 or WP_002383318.1) | -
arbutin transport via PEP:Pyr PTS | Arbutin [extracellular space] + Phosphoenolpyruvate [cytosol] -> Arbutin 6-phosphate [cytosol] + Pyruvate [cytosol] | several | - | (HMPREF1343_RS10790 or HMPREF1343_RS11750 or HMPREF1343_RS04720) and (HMPREF1343_RS11750 or HMPREF1343_RS04720 or HMPREF1343_RS10790) and HMPREF1343_RS14305 and unknown gene and (HMPREF1343_RS11750 or HMPREF1343_RS04720 or HMPREF1343_RS10790) | -
L-arabinose transport via ABC system | L-arabinose [extracellular space] + ATP [cytosol] + H2O [cytosol] -> ADP [cytosol] + L-arabinose [cytosol] + H+ [cytosol] + phosphate [cytosol] | several | 3.6.3.17 | (HMPREF1343_RS08785 and HMPREF1343_RS08775 and HMPREF1343_RS08780) or HMPREF1343_RS06710 | -
L-arginine transport via ABC system | L-arginine [extracellular space] + ATP [cytosol] + H2O [cytosol] -> ADP [cytosol] + L-arginine [cytosol] + H+ [cytosol] + phosphate [cytosol] | several | 3.6.3.21 | 1134800.3.506_30.peg | -
Y+Lat2 Utilized Transport | L-arginine [extracellular space] + Ornithine [cytosol] <-> L-arginine [cytosol] + Ornithine [extracellular space] | several | - | 1134800.3.2438.peg | -
L arginine transport in via proton symport | L-arginine [extracellular space] + H+ [extracellular space] -> L-arginine [cytosol] + H+ [cytosol] | several | - | - | -
arsenobetaine transport in via ABC system | Arsenobetaine [extracellular space] + ATP [cytosol] + H2O [cytosol] -> ADP [cytosol] + Arsenobetaine [cytosol] + H+ [cytosol] + phosphate [cytosol] | several | - | HMPREF1343_RS11555 and HMPREF1343_RS11560 and HMPREF1343_RS11555 | -
L-asparagine reversible transport via proton symport | L-asparagine [extracellular space] + H+ [extracellular space] <-> L-asparagine [cytosol] + H+ [cytosol] | several | - | - | -
L-aspartate reversible transport via proton symport | L-aspartate [extracellular space] + H+ [extracellular space] <-> L-aspartate [cytosol] + H+ [cytosol] | several | - | - | -
Calcium transport via proton antiport, irreversible | calcium(2+) [extracellular space] + H+ [cytosol] -> calcium(2+) [cytosol] + H+ [extracellular space] | several | - | - | -
Cob(1)alamin transport via ABC system | ATP [cytosol] + Cob(I)alamin [extracellular space] + H2O [cytosol] -> ADP [cytosol] + Cob(I)alamin [cytosol] + H+ [cytosol] + phosphate [cytosol] | several | 3.6.3.33 | HMPREF1343_RS10640 and HMPREF1343_RS10645 and HMPREF1343_RS10635 and unknown gene | -
Cob(II)alamin transport via ABC system | ATP [cytosol] + Cob(II)alamin [extracellular space] + H2O [cytosol] -> ADP [cytosol] + Cob(II)alamin [cytosol] + H+ [cytosol] + phosphate [cytosol] | several | - | HMPREF1343_RS10635 and HMPREF1343_RS10645 and HMPREF1343_RS10640 | -
cadmium transport out via ABC system | ATP [cytosol] + Cadmium [cytosol] + H2O [cytosol] -> ADP [cytosol] + Cadmium [extracellular space] + H+ [cytosol] + phosphate [cytosol] | several | 3.6.3.3, 3.6.3.46 | HMPREF1343_RS17085 or HMPREF1343_RS07395 or HMPREF1343_RS03995 or HMPREF1343_RS11630 | -
cellobiose transport via PEPPyr PTS | cellobiose [extracellular space] + Phosphoenolpyruvate [cytosol] -> 6-Phospho-beta-D-glucosyl-(1,4)-D-glucose [cytosol] + Pyruvate [cytosol] | several | - | ((HMPREF1343_RS13565 or HMPREF1343_RS15385) and (HMPREF1343_RS04615 or HMPREF1343_RS08815 or HMPREF1343_RS07665 or HMPREF1343_RS15380 or HMPREF1343_RS13570 or HMPREF1343_RS19005 or HMPREF1343_RS15825 or HMPREF1343_RS13805 or HMPREF1343_RS13540)) or (HMPREF1343_RS08810 or HMPREF1343_RS15375 or HMPREF1343_RS13560 or HMPREF1343_RS10025) | -
L-cysteinylglycine transport via ABC system | ATP [cytosol] + L-cysteinylglycine [extracellular space] + H2O [cytosol] -> ADP [cytosol] + L-cysteinylglycine [cytosol] + H+ [cytosol] + phosphate [cytosol] | several | - | (HMPREF1343_RS06580 or HMPREF1343_RS15695) or (HMPREF1343_RS06570 or HMPREF1343_RS15705) or (HMPREF1343_RS06575 or HMPREF1343_RS15690) or (HMPREF1343_RS18885 or HMPREF1343_RS17005 or HMPREF1343_RS04465 or HMPREF1343_RS09920 or HMPREF1343_RS17865 or HMPREF1343_RS15710 or HMPREF1343_RS18020 or HMPREF1343_RS06555 or HMPREF1343_RS16885 or HMPREF1343_RS07595 or HMPREF1343_RS16665 or HMPREF1343_RS16880 or HMPREF1343_RS14690) | -
choline transport via ABC system | ATP [cytosol] + Choline [extracellular space] + H2O [cytosol] -> ADP [cytosol] + Choline [cytosol] + H+ [cytosol] + phosphate [cytosol] | several | - | HMPREF1343_RS03940 and HMPREF1343_RS03955 and HMPREF1343_RS03945 and HMPREF1343_RS03950 | -
Choline ABC transport | ATP [cytosol] + Choline sulfate [extracellular space] + H2O [cytosol] -> ADP [cytosol] + Choline sulfate [cytosol] + H+ [cytosol] + phosphate [cytosol] | several | - | HMPREF1343_RS03945 and HMPREF1343_RS03940 and HMPREF1343_RS03955 and HMPREF1343_RS03950 | -
citrate transport in via proton symport | Citrate [extracellular space] + H+ [extracellular space] -> Citrate [cytosol] + H+ [cytosol] | several | - | - | -
CO2 Transporter via Diffusion | CO2 [extracellular space] <-> CO2 [cytosol] | several | - | - | -
cobalt transport in/out via permease (no H+) | Co2+ [cytosol] <-> Co2+ [extracellular space] | several | - | HMPREF1343_RS13410 | -
L-carnitine transport via ABC system | ATP [cytosol] + L-Carnitine [extracellular space] + H2O [cytosol] -> ADP [cytosol] + L-Carnitine [cytosol] + H+ [cytosol] + phosphate [cytosol] | several | - | HMPREF1343_RS03955 and HMPREF1343_RS03940 and HMPREF1343_RS03945 and HMPREF1343_RS03950 | -
cytosine transport in via proton symport | cytosine [extracellular space] + H+ [extracellular space] -> cytosine [cytosol] + H+ [cytosol] | several | - | (unknown gene and WP_002383146.1) or HMPREF1343_RS14995 | -
Crotono-betaine ABC transport | ATP [cytosol] + crotonobetaine [extracellular space] + H2O [cytosol] -> ADP [cytosol] + crotonobetaine [cytosol] + H+ [cytosol] + phosphate [cytosol] | several | - | HMPREF1343_RS11555 and HMPREF1343_RS11560 and HMPREF1343_RS11555 | -
L-cysteine reversible transport via proton symport | L-cysteine [extracellular space] + H+ [extracellular space] <-> L-cysteine [cytosol] + H+ [cytosol] | several | - | - | -
Gemcitabine (2,2-difluorodeoxycytidine) Purine nucleoside ABC transporter | ATP [cytosol] + Gemcitabine [extracellular space] + H2O [cytosol] -> ADP [cytosol] + Gemcitabine [cytosol] + H+ [cytosol] + phosphate [cytosol] | several | - | 1134800.3.2414_25.peg or 1134800.3.2415_24.peg or 1134800.3.2416_23.peg or 1134800.3.2417_22.peg or 1134800.3.2418_22.peg | -
2,2-Difluorodeoxyuridine export | 2,2-Difluorodeoxyuridine [cytosol] -> 2,2-Difluorodeoxyuridine [extracellular space] | several | - | 1134800.3.2414_25.peg or 1134800.3.2415_24.peg or 1134800.3.2416_23.peg or 1134800.3.2417_22.peg or 1134800.3.2418_22.peg | -
L-Dopa/Dopamine antiport | L-dopa [extracellular space] + Dopamine [cytosol] <-> L-dopa [cytosol] + Dopamine [extracellular space] | several | - | 1134800.3.254.peg | -
L-Dopa/Dopamine antiport via Na+ and proton | L-dopa [extracellular space] + Dopamine [cytosol] + H+ [cytosol] + Sodium [extracellular space] <-> L-dopa [cytosol] + Dopamine [extracellular space] + H+ [extracellular space] + Sodium [cytosol] | several | - | 1134800.3.253.peg | -
Deoxyribose transport via ABC system | ATP [cytosol] + 2-deoxy-D-ribose [extracellular space] + H2O [cytosol] -> ADP [cytosol] + 2-deoxy-D-ribose [cytosol] + H+ [cytosol] + phosphate [cytosol] | several | - | unknown genes and HMPREF1343_RS05845 and unknown gene | -
D-Lactate Transport via Proton Symport | H+ [extracellular space] + D-lactate [extracellular space] <-> H+ [cytosol] + D-lactate [cytosol] | several | - | - | -
Ethanolamine transport in via proton symport | Ethanolamine [extracellular space] + H+ [extracellular space] -> Ethanolamine [cytosol] + H+ [cytosol] | several | - | HMPREF1343_RS10735 | -
ethanol reversible transport via proton symport | Ethanol [extracellular space] + H+ [extracellular space] <-> Ethanol [cytosol] + H+ [cytosol] | several | - | - | -
5-fluorocytosine transport via Faciliated Diffusion | 5-Fluorocytosine [extracellular space] <-> 5-Fluorocytosine [cytosol] | several | - | - | -
iron (II) transport via ABC system | ATP [cytosol] + Fe2+ [extracellular space] + H2O [cytosol] -> ADP [cytosol] + Fe2+ [cytosol] + H+ [cytosol] + phosphate [cytosol] | several | - | HMPREF1343_RS17200 or WP_002383712.1 | -
iron (III) transport via ABC system | ATP [cytosol] + Fe3+ [extracellular space] + H2O [cytosol] -> ADP [cytosol] + Fe3+ [cytosol] + H+ [cytosol] + phosphate [cytosol] | several | 3.6.3.30 | - | -
Ferrichrome transport via ABC module | ATP [cytosol] + Ferrichrome [extracellular space] + H2O [cytosol] -> ADP [cytosol] + Ferrichrome [cytosol] + H+ [cytosol] + phosphate [cytosol] | several | - | (HMPREF1343_RS17855 and (HMPREF1343_RS17850 or HMPREF1343_RS17845) and HMPREF1343_RS17860) or (HMPREF1343_RS16300 and unknown genes | -
Folate Transport by ABCa11 | ATP [cytosol] + Folate [cytosol] + H2O [cytosol] -> ADP [cytosol] + Folate [extracellular space] + H+ [cytosol] + phosphate [cytosol] | several | - | 1134800.3.553_25.peg | -
Folate secretion | Folate [cytosol] -> Folate [extracellular space] | several | - | - | -
formate transport in via proton symport | Formate [extracellular space] + H+ [extracellular space] <-> Formate [cytosol] + H+ [cytosol] | several | - | HMPREF1343_RS17915 or HMPREF1343_RS07325 | -
D-fructose transport via PEP:Pyr PTS | D-Fructose [extracellular space] + Phosphoenolpyruvate [cytosol] -> D-Fructose 1-phosphate [cytosol] + Pyruvate [cytosol] | several | - | HMPREF1343_RS14335 and unknown gene and HMPREF1343_RS14305 and HMPREF1343_RS14335 and HMPREF1343_RS14335 | -
Transport of D-Fructose via Uniport | D-Fructose [extracellular space] <-> D-Fructose [cytosol] | several | - | - | -
Galactitol transport via PEP:Pyr PTS | galactitol [extracellular space] + Phosphoenolpyruvate [cytosol] -> Galactitol 1-phosphate [cytosol] + Pyruvate [cytosol] | several | - | HMPREF1343_RS14305 and unknown genes | -
D-galactose transport via ABC system | ATP [cytosol] + D-Galactose [extracellular space] + H2O [cytosol] -> ADP [cytosol] + D-Galactose [cytosol] + H+ [cytosol] + phosphate [cytosol] | several | 3.6.3.17 | - | -
Galactose Transport (Uniport) | D-Galactose [extracellular space] <-> D-Galactose [cytosol] | several | - | - | -
D-glucosamine transport via PEP:Pyr PTS | D-Glucosamine [extracellular space] + Phosphoenolpyruvate [cytosol] -> D-Glucosamine 6-phosphate [cytosol] + Pyruvate [cytosol] | several | - | unknown gene and HMPREF1343_RS14305 | -
gbbtn[c] ABC transport | ATP [cytosol] + gamma-butyrobetaine [extracellular space] + H2O [cytosol] -> ADP [cytosol] + gamma-butyrobetaine [cytosol] + H+ [cytosol] + phosphate [cytosol] | several | - | HMPREF1343_RS11555 and HMPREF1343_RS11560 and HMPREF1343_RS11555 | -
D-gluconate transport via proton symport, reversible | D-gluconate [extracellular space] + H+ [extracellular space] <-> D-gluconate [cytosol] + H+ [cytosol] | several | - | - | -
D-glucose transport via ABC system | ATP [cytosol] + D-glucose [extracellular space] + H2O [cytosol] -> ADP [cytosol] + D-glucose [cytosol] + H+ [cytosol] + phosphate [cytosol] | several | 3.6.3.17 | (HMPREF1343_RS08785 and HMPREF1343_RS08775 and HMPREF1343_RS08780) or HMPREF1343_RS06710 | -
D-glucose transport via PEP:Pyr PTS | D-glucose [extracellular space] + Phosphoenolpyruvate [cytosol] -> D-Glucose 6-phosphate [cytosol] + Pyruvate [cytosol] | several | - | unknown genes and HMPREF1343_RS12565) or unknown genes and HMPREF1343_RS12565 and HMPREF1343_RS14305 and unknown gene) or ((HMPREF1343_RS16815 or HMPREF1343_RS13260) and (HMPREF1343_RS16815 or HMPREF1343_RS13260)) | -
L-glutamine transport via ABC system | ATP [cytosol] + L-glutamine [extracellular space] + H2O [cytosol] -> ADP [cytosol] + L-glutamine [cytosol] + H+ [cytosol] + phosphate [cytosol] | several | 3.6.3.21 | 1134800.3.1276_24.peg | -
L-glutamate transport via proton symport, reversible | L-glutamate [extracellular space] + H+ [extracellular space] <-> L-glutamate [cytosol] + H+ [cytosol] | several | - | HMPREF1343_RS17570 | -
Glycyl-L-asparagine transport via ABC system | ATP [cytosol] + Glycyl-L-asparagine [extracellular space] + H2O [cytosol] -> ADP [cytosol] + Glycyl-L-asparagine [cytosol] + H+ [cytosol] + phosphate [cytosol] | several | - | (HMPREF1343_RS15695 or HMPREF1343_RS06580) or (HMPREF1343_RS06570 or HMPREF1343_RS15705) or (HMPREF1343_RS15690 or HMPREF1343_RS06575) or (HMPREF1343_RS16665 or HMPREF1343_RS07595 or HMPREF1343_RS16885 or HMPREF1343_RS14690 or HMPREF1343_RS16880 or HMPREF1343_RS09920 or HMPREF1343_RS18885 or HMPREF1343_RS04465 or HMPREF1343_RS17005 or HMPREF1343_RS06555 or HMPREF1343_RS15710 or HMPREF1343_RS18020 or HMPREF1343_RS17865) | -
Glycyl-L-aspartate transport via ABC system | ATP [cytosol] + Glycyl-L-aspartate [extracellular space] + H2O [cytosol] -> ADP [cytosol] + Glycyl-L-aspartate [cytosol] + H+ [cytosol] + phosphate [cytosol] | several | - | (HMPREF1343_RS06580 or HMPREF1343_RS15695) or (HMPREF1343_RS06570 or HMPREF1343_RS15705) or (HMPREF1343_RS15690 or HMPREF1343_RS06575) or (HMPREF1343_RS16885 or HMPREF1343_RS07595 or HMPREF1343_RS16665 or HMPREF1343_RS16880 or HMPREF1343_RS14690 or HMPREF1343_RS17005 or HMPREF1343_RS18885 or HMPREF1343_RS04465 or HMPREF1343_RS09920 or HMPREF1343_RS17865 or HMPREF1343_RS15710 or HMPREF1343_RS18020 or HMPREF1343_RS06555) | -
Glycine betaine transport via ABC system | ATP [cytosol] + glycine betaine [extracellular space] + H2O [cytosol] -> ADP [cytosol] + glycine betaine [cytosol] + H+ [cytosol] + phosphate [cytosol] | several | - | (HMPREF1343_RS11555 and HMPREF1343_RS11560 and HMPREF1343_RS11555) or HMPREF1343_RS14100 or HMPREF1343_RS14105 or HMPREF1343_RS11560 | -
Gly-Cys ABC transporter | ATP [cytosol] + Gly-Cys [extracellular space] + H2O [cytosol] -> ADP [cytosol] + Gly-Cys [cytosol] + H+ [cytosol] + phosphate [cytosol] | several | - | (HMPREF1343_RS15695 or HMPREF1343_RS06580) or (HMPREF1343_RS15705 or HMPREF1343_RS06570) or (HMPREF1343_RS06575 or HMPREF1343_RS15690) or (HMPREF1343_RS09920 or HMPREF1343_RS18885 or HMPREF1343_RS04465 or HMPREF1343_RS17005 or HMPREF1343_RS06555 or HMPREF1343_RS17865 or HMPREF1343_RS15710 or HMPREF1343_RS18020 or HMPREF1343_RS16665 or HMPREF1343_RS16885 or HMPREF1343_RS07595 or HMPREF1343_RS14690 or HMPREF1343_RS16880) | -
Glycerol Transport via Channel | Glycerol [cytosol] <-> Glycerol [extracellular space] | several | - | HMPREF1343_RS07920 or WP_002357197.1 or HMPREF1343_RS13915 | -
Glycyl-L-glutamine transport via ABC system | ATP [cytosol] + Glycyl-L-glutamine [extracellular space] + H2O [cytosol] -> ADP [cytosol] + Glycyl-L-glutamine [cytosol] + H+ [cytosol] + phosphate [cytosol] | several | - | (HMPREF1343_RS15695 or HMPREF1343_RS06580) or (HMPREF1343_RS15705 or HMPREF1343_RS06570) or (HMPREF1343_RS15690 or HMPREF1343_RS06575) or (HMPREF1343_RS16665 or HMPREF1343_RS07595 or HMPREF1343_RS16885 or HMPREF1343_RS14690 or HMPREF1343_RS16880 or HMPREF1343_RS09920 or HMPREF1343_RS18885 or HMPREF1343_RS17005 or HMPREF1343_RS04465 or HMPREF1343_RS06555 or HMPREF1343_RS18020 or HMPREF1343_RS15710 or HMPREF1343_RS17865) | -
Glycyl-L-glutamate transport via ABC system | ATP [cytosol] + Glycyl-L-glutamate [extracellular space] + H2O [cytosol] -> ADP [cytosol] + Glycyl-L-glutamate [cytosol] + H+ [cytosol] + phosphate [cytosol] | several | - | (HMPREF1343_RS15695 or HMPREF1343_RS06580) or (HMPREF1343_RS15705 or HMPREF1343_RS06570) or (HMPREF1343_RS06575 or HMPREF1343_RS15690) or (HMPREF1343_RS06555 or HMPREF1343_RS17865 or HMPREF1343_RS15710 or HMPREF1343_RS18020 or HMPREF1343_RS09920 or HMPREF1343_RS04465 or HMPREF1343_RS18885 or HMPREF1343_RS17005 or HMPREF1343_RS14690 or HMPREF1343_RS16880 or HMPREF1343_RS16665 or HMPREF1343_RS16885 or HMPREF1343_RS07595) | -
Transport of Glycylleucine by the Apical Pept1 Amino Acid Transporters | Glycylleucine [extracellular space] + H+ [extracellular space] -> Glycylleucine [cytosol] + H+ [cytosol] | several | - | (HMPREF1343_RS15695 or HMPREF1343_RS06580) or (HMPREF1343_RS06570 or HMPREF1343_RS15705) or (HMPREF1343_RS15690 or HMPREF1343_RS06575) or (HMPREF1343_RS16880 or HMPREF1343_RS14690 or HMPREF1343_RS07595 or HMPREF1343_RS16885 or HMPREF1343_RS16665 or HMPREF1343_RS18020 or HMPREF1343_RS15710 or HMPREF1343_RS17865 or HMPREF1343_RS06555 or HMPREF1343_RS18885 or HMPREF1343_RS04465 or HMPREF1343_RS17005 or HMPREF1343_RS09920) | -
Glycyl-L-methionine transport via ABC system | ATP [cytosol] + Glycyl-L-methionine [extracellular space] + H2O [cytosol] -> ADP [cytosol] + Glycyl-L-methionine [cytosol] + H+ [cytosol] + phosphate [cytosol] | several | - | (HMPREF1343_RS15695 or HMPREF1343_RS06580) or (HMPREF1343_RS06570 or HMPREF1343_RS15705) or (HMPREF1343_RS15690 or HMPREF1343_RS06575) or (HMPREF1343_RS07595 or HMPREF1343_RS16885 or HMPREF1343_RS16665 or HMPREF1343_RS16880 or HMPREF1343_RS14690 or HMPREF1343_RS04465 or HMPREF1343_RS18885 or HMPREF1343_RS17005 or HMPREF1343_RS09920 or HMPREF1343_RS15710 or HMPREF1343_RS18020 or HMPREF1343_RS17865 or HMPREF1343_RS06555) | -